Atrazine degradation in Limosilactobacillus reuteri
Subsystem of Lactobacillus reuteri strain KLR1001 (Tjmoutinho/Lactobacillus), a genome-scale metabolic model of Limosilactobacillus reuteri. It holds 4 reactions and 3 genes.
The model file names no subsystems; reactions are grouped by the subsystem or pathway that their identifiers have in BiGG, VMH, KEGG or MetaCyc, so a group may be only a fragment of its pathway.

1. rxn04779 (rxn04779_c), EC 3.5.4.-
   H2O + H+ + Cyromazine <=> NH3 + N-Cyclopropylammeline  (cytosol)
   Genes: 1598_._292_._peg_._34

2. rxn04780 (rxn04780_c), EC 3.5.4.-
   H2O + H+ + N-Cyclopropylammeline <=> NH3 + N-Cyclopropylammelide  (cytosol)
   Genes: 1598_._292_._peg_._34

3. rxn04781 (rxn04781_c), EC 3.5.4.-
   H2O + H+ + N-Cyclopropylammelide <=> Cyanuric acid + Cyclopropylamine  (cytosol)
   Genes: 1598_._292_._peg_._34

4. biuret amidohydrolase (rxn03849_c), EC 3.5.1.84
   H2O + Biuret <=> NH3 + Allophanate  (cytosol)
   Genes: 1598_._292_._peg_._1154 or 1598_._292_._peg_._1426